Lactobacillus salivarius strain BCRC 12574 (Tjmoutinho/Lactobacillus): Fatty acid biosynthesis
Organism: Ligilactobacillus salivarius
18 reactions and 5 genes.
The model file names no subsystems; reactions are grouped by the subsystem or pathway that their identifiers have in BiGG, VMH, KEGG or MetaCyc, so a group may be only a fragment of its pathway.

1. Dodecanoyl-[acyl-carrier protein]:malonyl-CoA C-acyltransferase(decarboxylating, oxoacyl- and enoyl-reducing), EC 1.3.1.9, 2.3.1.86
   NADH + 2 H+ + (2E)-Dodecenoyl-[acp] -> NAD + Dodecanoyl-ACP  (cytosol)
   Genes: 1624__SBML_DOTpSBML_DOT__peg_._290

2. dodecanoyl-[acyl-carrier-protein]:malonyl-[acyl-carrier-protein] C-acyltransferase (decarboxylating), EC 2.3.1.179, 2.3.1.180, 2.3.1.41
   Dodecanoyl-ACP + Malonyl-acyl-carrierprotein- -> CO2 + 3-oxotetradecanoyl-acp + ACP  (cytosol)
   Genes: (1624__SBML_DOTpSBML_DOT__peg_._1181 or 1624__SBML_DOTpSBML_DOT__peg_._300) and 1624__SBML_DOTpSBML_DOT__peg_._296

3. [Acyl-carrier-protein] acetyltransferase
   CoA + H+ + hexadecanoyl-acp <-> Palmitoyl-CoA + ACP  (cytosol)
   Genes: 1624__SBML_DOTpSBML_DOT__peg_._298

4. Malonyl-CoA:[acyl-carrier-protein] S-malonyltransferase, EC 2.3.1.39, 2.3.1.85, 2.3.1.86
   H+ + Malonyl-CoA + ACP <-> CoA + Malonyl-acyl-carrierprotein-  (cytosol)
   Genes: 1624__SBML_DOTpSBML_DOT__peg_._298

5. butyryl-[acyl-carrier protein]:malonyl-[acyl-carrier-protein] C-acyltransferase (decarboxylating), EC 2.3.1.179, 2.3.1.180, 2.3.1.41
   Butyryl-ACP + Malonyl-acyl-carrierprotein- -> CO2 + 3-Oxohexanoyl-[acp] + ACP  (cytosol)
   Genes: (1624__SBML_DOTpSBML_DOT__peg_._1181 or 1624__SBML_DOTpSBML_DOT__peg_._300) and 1624__SBML_DOTpSBML_DOT__peg_._296

6. acetyl-CoA:[acyl-carrier-protein] S-acetyltransferase, EC 2.3.1.179, 2.3.1.180, 2.3.1.38
   Acetyl-CoA + ACP <-> CoA + Acetyl-ACP  (cytosol)
   Genes: (1624__SBML_DOTpSBML_DOT__peg_._1181 or 1624__SBML_DOTpSBML_DOT__peg_._300) and 1624__SBML_DOTpSBML_DOT__peg_._296

7. Acyl-[acyl-carrier-protein]:malonyl-[acyl-carrier-protein] C-acyltransferase (decarboxylating), EC 2.3.1.179, 2.3.1.180, 2.3.1.41
   Malonyl-acyl-carrierprotein- + Acetyl-ACP -> CO2 + Acetoacetyl-ACP + ACP  (cytosol)
   Genes: (1624__SBML_DOTpSBML_DOT__peg_._1181 or 1624__SBML_DOTpSBML_DOT__peg_._300) and 1624__SBML_DOTpSBML_DOT__peg_._296

8. hexanoyl-[acyl-carrier protein]:malonyl-[acyl-carrier-protein] C-acyltransferase (decarboxylating), EC 2.3.1.179, 2.3.1.180, 2.3.1.41
   H+ + Hexanoyl-ACP + Malonyl-acyl-carrierprotein- -> CO2 + 3-oxooctanoyl-acp + ACP  (cytosol)
   Genes: (1624__SBML_DOTpSBML_DOT__peg_._1181 or 1624__SBML_DOTpSBML_DOT__peg_._300) and 1624__SBML_DOTpSBML_DOT__peg_._296

9. Decanoyl-[acyl-carrier protein]:malonyl-[acyl-carrier-protein] C-acyltransferase (decarboxylating), EC 2.3.1.179, 2.3.1.180, 2.3.1.41
   Decanoyl-ACP + Malonyl-acyl-carrierprotein- -> CO2 + 3-oxododecanoyl-acp + ACP  (cytosol)
   Genes: (1624__SBML_DOTpSBML_DOT__peg_._1181 or 1624__SBML_DOTpSBML_DOT__peg_._300) and 1624__SBML_DOTpSBML_DOT__peg_._296

10. Tetradecanoyl-[acyl-carrier protein]:malonyl-[acyl-carrier-protein] C-acyltransferase (decarboxylating), EC 2.3.1.179, 2.3.1.180, 2.3.1.41
   Myristoyl-ACP + Malonyl-acyl-carrierprotein- -> CO2 + 3-oxohexadecanoyl-acp + ACP  (cytosol)
   Genes: (1624__SBML_DOTpSBML_DOT__peg_._1181 or 1624__SBML_DOTpSBML_DOT__peg_._300) and 1624__SBML_DOTpSBML_DOT__peg_._296

11. Octanoyl-[acyl-carrier protein]:malonyl-[acyl-carrier-protein] C-acyltransferase (decarboxylating), EC 2.3.1.179, 2.3.1.180, 2.3.1.41
   Octanoyl-ACP + Malonyl-acyl-carrierprotein- -> CO2 + 3-oxodecanoyl-acp + ACP  (cytosol)
   Genes: (1624__SBML_DOTpSBML_DOT__peg_._1181 or 1624__SBML_DOTpSBML_DOT__peg_._300) and 1624__SBML_DOTpSBML_DOT__peg_._296

12. Decanoyl-[acyl-carrier protein]:malonyl-CoA C-acyltransferase(decarboxylating, oxoacyl- and enoyl-reducing), EC 1.3.1.9, 2.3.1.86
   NADH + 2 H+ + (2E)-Decenoyl-[acp] -> NAD + Decanoyl-ACP  (cytosol)
   Genes: 1624__SBML_DOTpSBML_DOT__peg_._290

13. Butyryl-[acyl-carrier protein]:malonyl-CoA C-acyltransferase(decarboxylating, oxoacyl- and enoyl-reducing), EC 1.3.1.9, 2.3.1.86
   NADH + 2 H+ + But-2-enoyl-[acyl-carrier protein] -> NAD + Butyryl-ACP  (cytosol)
   Genes: 1624__SBML_DOTpSBML_DOT__peg_._290

14. rxn07579, EC 1.3.1.-, 1.3.1.9
   NADH + H+ + (2E)-Octadecenoyl-[acp] <-> NAD + Stearoyl-[acyl-carrier protein]  (cytosol)
   Genes: 1624__SBML_DOTpSBML_DOT__peg_._290

15. Octanoyl-[acyl-carrier protein]:malonyl-CoA C-acyltransferase(decarboxylating, oxoacyl- and enoyl-reducing), EC 1.3.1.9, 2.3.1.86
   NADH + H+ + (2E)-Octenoyl-[acp] -> NAD + Octanoyl-ACP  (cytosol)
   Genes: 1624__SBML_DOTpSBML_DOT__peg_._290

16. Hexadecanoyl-[acyl-carrier protein]:malonyl-CoA C-acyltransferase(decarboxylating, oxoacyl- and enoyl-reducing), EC 1.3.1.9, 2.3.1.86
   NADH + H+ + (2E)-Hexadecenoyl-[acp] -> NAD + hexadecanoyl-acp  (cytosol)
   Genes: 1624__SBML_DOTpSBML_DOT__peg_._290

17. Tetradecanoyl-[acyl-carrier protein]:malonyl-CoA C-acyltransferase(decarboxylating, oxoacyl- and enoyl-reducing), EC 1.3.1.9, 2.3.1.86
   NADH + 2 H+ + (2E)-Tetradecenoyl-[acp] -> NAD + Myristoyl-ACP  (cytosol)
   Genes: 1624__SBML_DOTpSBML_DOT__peg_._290

18. Hexanoyl-[acyl-carrier protein]:malonyl-CoA C-acyltransferase(decarboxylating, oxoacyl- and enoyl-reducing), EC 1.3.1.9, 2.3.1.86
   NADH + H+ + (2E)-Hexenoyl-[acp] -> NAD + Hexanoyl-ACP  (cytosol)
   Genes: 1624__SBML_DOTpSBML_DOT__peg_._290

Genes: 1624__SBML_DOTpSBML_DOT__peg_._1181, 1624__SBML_DOTpSBML_DOT__peg_._300, 1624__SBML_DOTpSBML_DOT__peg_._296, 1624__SBML_DOTpSBML_DOT__peg_._290, 1624__SBML_DOTpSBML_DOT__peg_._298